# Metabolic pathways - Salmonella enterica subsp. enterica serovar Tennessee (part 1 of 10)
KEGG pathway senc01100
Organism: Salmonella enterica subsp. enterica serovar Tennessee (Prokaryotes > Bacteria > Enterobacteria > Salmonella)
The steps and any description are KEGG's general ones. This genome's genes are matched to them by orthology.
Class: Pathway map

[Fatty acid biosynthesis, elongation (module M00083, complete in this genome)]
(1) Acetyl-[acyl-carrier protein] + Malonyl-[acyl-carrier protein] <=> Acetoacetyl-[acp]. Acetyl-[acyl-carrier protein] + Malonyl-[acyl-carrier protein] <=> Acetoacetyl-[acp] + CO2 + Acyl-carrier protein (R04355, EC 2.3.1.179, 2.3.1.41). Catalysed by 3-oxoacyl-[acyl-carrier-protein] synthase I: SEET0819_18990; 3-oxoacyl-[acyl-carrier-protein] synthase II: SEET0819_12630.
(2) Acetoacetyl-[acp] <=> (3R)-3-Hydroxybutanoyl-[acyl-carrier protein]. (3R)-3-Hydroxybutanoyl-[acyl-carrier protein] + NADP+ <=> Acetoacetyl-[acp] + NADPH + H+ (R04533, EC 1.1.1.100). Catalysed by 3-oxoacyl-[acyl-carrier protein] reductase: fabG (SEET0819_12620).
(3) (3R)-3-Hydroxybutanoyl-[acyl-carrier protein] <=> But-2-enoyl-[acyl-carrier protein]. (3R)-3-Hydroxybutanoyl-[acyl-carrier protein] <=> But-2-enoyl-[acyl-carrier protein] + H2O (R04428, EC 4.2.1.59). Catalysed by 3-hydroxyacyl-[acyl-carrier protein] dehydratase / trans-2-decenoyl-[acyl-carrier protein] isomerase: SEET0819_11990; 3-hydroxyacyl-[acyl-carrier-protein] dehydratase: SEET0819_08065.
(4) But-2-enoyl-[acyl-carrier protein] <=> Butyryl-[acp]. Butyryl-[acp] + NAD+ <=> But-2-enoyl-[acyl-carrier protein] + NADH + H+ (R04429, EC 1.3.1.9). Catalysed by enoyl-[acyl-carrier protein] reductase I: SEET0819_15230. Alternatively: Butyryl-[acp] + NADP+ <=> But-2-enoyl-[acyl-carrier protein] + NADPH + H+ (R04430, EC 1.3.1.10). Catalysed by enoyl-[acyl-carrier protein] reductase I: SEET0819_15230.
(5) Butyryl-[acp] + Malonyl-[acyl-carrier protein] <=> 3-Oxohexanoyl-[acp]. Butyryl-[acp] + Malonyl-[acyl-carrier protein] <=> 3-Oxohexanoyl-[acp] + CO2 + Acyl-carrier protein (R04952, EC 2.3.1.179, 2.3.1.41). Catalysed by 3-oxoacyl-[acyl-carrier-protein] synthase I: SEET0819_18990; 3-oxoacyl-[acyl-carrier-protein] synthase II: SEET0819_12630.
(6) 3-Oxohexanoyl-[acp] <=> (3R)-3-Hydroxyhexanoyl-[acyl-carrier protein]. (3R)-3-Hydroxyhexanoyl-[acyl-carrier protein] + NADP+ <=> 3-Oxohexanoyl-[acp] + NADPH + H+ (R04953, EC 1.1.1.100). Catalysed by 3-oxoacyl-[acyl-carrier protein] reductase: fabG.
(7) (3R)-3-Hydroxyhexanoyl-[acyl-carrier protein] <=> trans-Hex-2-enoyl-[acp]. (3R)-3-Hydroxyhexanoyl-[acyl-carrier protein] <=> trans-Hex-2-enoyl-[acp] + H2O (R04954, EC 4.2.1.59). Catalysed by 3-hydroxyacyl-[acyl-carrier protein] dehydratase / trans-2-decenoyl-[acyl-carrier protein] isomerase: SEET0819_11990; 3-hydroxyacyl-[acyl-carrier-protein] dehydratase: SEET0819_08065.
(8) trans-Hex-2-enoyl-[acp] <=> Hexanoyl-[acp]. Hexanoyl-[acp] + NAD+ <=> trans-Hex-2-enoyl-[acp] + NADH + H+ (R04955, EC 1.3.1.9). Catalysed by enoyl-[acyl-carrier protein] reductase I: SEET0819_15230. Alternatively: Hexanoyl-[acp] + NADP+ <=> trans-Hex-2-enoyl-[acp] + NADPH + H+ (R04956, EC 1.3.1.10). Catalysed by enoyl-[acyl-carrier protein] reductase I: SEET0819_15230.
(9) Hexanoyl-[acp] + Malonyl-[acyl-carrier protein] <=> 3-Oxooctanoyl-[acp]. Hexanoyl-[acp] + Malonyl-[acyl-carrier protein] <=> 3-Oxooctanoyl-[acp] + CO2 + Acyl-carrier protein (R04957, EC 2.3.1.179, 2.3.1.41). Catalysed by 3-oxoacyl-[acyl-carrier-protein] synthase I: SEET0819_18990; 3-oxoacyl-[acyl-carrier-protein] synthase II: SEET0819_12630.
(10) 3-Oxooctanoyl-[acp] <=> (3R)-3-Hydroxyoctanoyl-[acyl-carrier protein]. (3R)-3-Hydroxyoctanoyl-[acyl-carrier protein] + NADP+ <=> 3-Oxooctanoyl-[acp] + NADPH + H+ (R04536, EC 1.1.1.100). Catalysed by 3-oxoacyl-[acyl-carrier protein] reductase: fabG.
(11) (3R)-3-Hydroxyoctanoyl-[acyl-carrier protein] <=> trans-Oct-2-enoyl-[acp]. (3R)-3-Hydroxyoctanoyl-[acyl-carrier protein] <=> trans-Oct-2-enoyl-[acp] + H2O (R04537, EC 4.2.1.59). Catalysed by 3-hydroxyacyl-[acyl-carrier protein] dehydratase / trans-2-decenoyl-[acyl-carrier protein] isomerase: SEET0819_11990; 3-hydroxyacyl-[acyl-carrier-protein] dehydratase: SEET0819_08065.
(12) trans-Oct-2-enoyl-[acp] <=> Octanoyl-[acp]. Octanoyl-[acp] + NAD+ <=> trans-Oct-2-enoyl-[acp] + NADH + H+ (R04958, EC 1.3.1.9). Catalysed by enoyl-[acyl-carrier protein] reductase I: SEET0819_15230. Alternatively: Octanoyl-[acp] + NADP+ <=> trans-Oct-2-enoyl-[acp] + NADPH + H+ (R04959, EC 1.3.1.10). Catalysed by enoyl-[acyl-carrier protein] reductase I: SEET0819_15230.
(13) Octanoyl-[acp] + Malonyl-[acyl-carrier protein] <=> 3-Oxodecanoyl-[acp]. Octanoyl-[acp] + Malonyl-[acyl-carrier protein] <=> 3-Oxodecanoyl-[acp] + CO2 + Acyl-carrier protein (R04960, EC 2.3.1.179, 2.3.1.41). Catalysed by 3-oxoacyl-[acyl-carrier-protein] synthase I: SEET0819_18990; 3-oxoacyl-[acyl-carrier-protein] synthase II: SEET0819_12630.
(14) 3-Oxodecanoyl-[acp] <=> (3R)-3-Hydroxydecanoyl-[acyl-carrier protein]. (3R)-3-Hydroxydecanoyl-[acyl-carrier protein] + NADP+ <=> 3-Oxodecanoyl-[acp] + NADPH (R04534, EC 1.1.1.100). Catalysed by 3-oxoacyl-[acyl-carrier protein] reductase: fabG.
(15) (3R)-3-Hydroxydecanoyl-[acyl-carrier protein] <=> trans-Dec-2-enoyl-[acp]. (3R)-3-Hydroxydecanoyl-[acyl-carrier protein] <=> trans-Dec-2-enoyl-[acp] + H2O (R04535, EC 4.2.1.59). Catalysed by 3-hydroxyacyl-[acyl-carrier protein] dehydratase / trans-2-decenoyl-[acyl-carrier protein] isomerase: SEET0819_11990; 3-hydroxyacyl-[acyl-carrier-protein] dehydratase: SEET0819_08065.
(16) trans-Dec-2-enoyl-[acp] <=> Decanoyl-[acp]. Decanoyl-[acp] + NAD+ <=> trans-Dec-2-enoyl-[acp] + NADH + H+ (R04961, EC 1.3.1.9). Catalysed by enoyl-[acyl-carrier protein] reductase I: SEET0819_15230. Alternatively: Decanoyl-[acp] + NADP+ <=> trans-Dec-2-enoyl-[acp] + NADPH + H+ (R04962, EC 1.3.1.10). Catalysed by enoyl-[acyl-carrier protein] reductase I: SEET0819_15230.
(17) Decanoyl-[acp] + Malonyl-[acyl-carrier protein] <=> 3-Oxododecanoyl-[acp]. Decanoyl-[acp] + Malonyl-[acyl-carrier protein] <=> 3-Oxododecanoyl-[acp] + CO2 + Acyl-carrier protein (R04963, EC 2.3.1.179, 2.3.1.41). Catalysed by 3-oxoacyl-[acyl-carrier-protein] synthase I: SEET0819_18990; 3-oxoacyl-[acyl-carrier-protein] synthase II: SEET0819_12630.
(18) 3-Oxododecanoyl-[acp] <=> (3R)-3-Hydroxydodecanoyl-[acyl-carrier protein]. (3R)-3-Hydroxydodecanoyl-[acyl-carrier protein] + NADP+ <=> 3-Oxododecanoyl-[acp] + NADPH + H+ (R04964, EC 1.1.1.100). Catalysed by 3-oxoacyl-[acyl-carrier protein] reductase: fabG.
(19) (3R)-3-Hydroxydodecanoyl-[acyl-carrier protein] <=> trans-Dodec-2-enoyl-[acp]. (3R)-3-Hydroxydodecanoyl-[acyl-carrier protein] <=> trans-Dodec-2-enoyl-[acp] + H2O (R04965, EC 4.2.1.59). Catalysed by 3-hydroxyacyl-[acyl-carrier protein] dehydratase / trans-2-decenoyl-[acyl-carrier protein] isomerase: SEET0819_11990; 3-hydroxyacyl-[acyl-carrier-protein] dehydratase: SEET0819_08065.
(20) trans-Dodec-2-enoyl-[acp] <=> Dodecanoyl-[acyl-carrier protein]. Dodecanoyl-[acyl-carrier protein] + NAD+ <=> trans-Dodec-2-enoyl-[acp] + NADH + H+ (R04724, EC 1.3.1.9). Catalysed by enoyl-[acyl-carrier protein] reductase I: SEET0819_15230. Alternatively: Dodecanoyl-[acyl-carrier protein] + NADP+ <=> trans-Dodec-2-enoyl-[acp] + NADPH + H+ (R04725, EC 1.3.1.10). Catalysed by enoyl-[acyl-carrier protein] reductase I: SEET0819_15230.
(21) Dodecanoyl-[acyl-carrier protein] + Malonyl-[acyl-carrier protein] <=> 3-Oxotetradecanoyl-[acp]. Dodecanoyl-[acyl-carrier protein] + Malonyl-[acyl-carrier protein] <=> 3-Oxotetradecanoyl-[acp] + CO2 + Acyl-carrier protein (R04726, EC 2.3.1.179, 2.3.1.41). Catalysed by 3-oxoacyl-[acyl-carrier-protein] synthase I: SEET0819_18990; 3-oxoacyl-[acyl-carrier-protein] synthase II: SEET0819_12630.
(22) 3-Oxotetradecanoyl-[acp] <=> (3R)-3-Hydroxytetradecanoyl-[acyl-carrier protein]. (3R)-3-Hydroxytetradecanoyl-[acyl-carrier protein] + NADP+ <=> 3-Oxotetradecanoyl-[acp] + NADPH + H+ (R04566, EC 1.1.1.100). Catalysed by 3-oxoacyl-[acyl-carrier protein] reductase: fabG.
(23) (3R)-3-Hydroxytetradecanoyl-[acyl-carrier protein] <=> trans-Tetradec-2-enoyl-[acp]. (3R)-3-Hydroxytetradecanoyl-[acyl-carrier protein] <=> trans-Tetradec-2-enoyl-[acp] + H2O (R04568, EC 4.2.1.59). Catalysed by 3-hydroxyacyl-[acyl-carrier protein] dehydratase / trans-2-decenoyl-[acyl-carrier protein] isomerase: SEET0819_11990; 3-hydroxyacyl-[acyl-carrier-protein] dehydratase: SEET0819_08065.
(24) trans-Tetradec-2-enoyl-[acp] <=> Tetradecanoyl-[acp]. Tetradecanoyl-[acp] + NAD+ <=> trans-Tetradec-2-enoyl-[acp] + NADH + H+ (R04966, EC 1.3.1.9). Catalysed by enoyl-[acyl-carrier protein] reductase I: SEET0819_15230. Alternatively: Tetradecanoyl-[acp] + NADP+ <=> trans-Tetradec-2-enoyl-[acp] + NADPH + H+ (R04967, EC 1.3.1.10). Catalysed by enoyl-[acyl-carrier protein] reductase I: SEET0819_15230.
(25) Tetradecanoyl-[acp] + Malonyl-[acyl-carrier protein] <=> 3-Oxohexadecanoyl-[acp]. Tetradecanoyl-[acp] + Malonyl-[acyl-carrier protein] <=> 3-Oxohexadecanoyl-[acp] + CO2 + Acyl-carrier protein (R04968, EC 2.3.1.179, 2.3.1.41). Catalysed by 3-oxoacyl-[acyl-carrier-protein] synthase I: SEET0819_18990; 3-oxoacyl-[acyl-carrier-protein] synthase II: SEET0819_12630.
(26) 3-Oxohexadecanoyl-[acp] <=> (3R)-3-Hydroxypalmitoyl-[acyl-carrier protein]. (3R)-3-Hydroxypalmitoyl-[acyl-carrier protein] + NADP+ <=> 3-Oxohexadecanoyl-[acp] + NADPH + H+ (R04543, EC 1.1.1.100). Catalysed by 3-oxoacyl-[acyl-carrier protein] reductase: fabG.
(27) (3R)-3-Hydroxypalmitoyl-[acyl-carrier protein] <=> trans-Hexadec-2-enoyl-[acp]. (3R)-3-Hydroxypalmitoyl-[acyl-carrier protein] <=> trans-Hexadec-2-enoyl-[acp] + H2O (R04544, EC 4.2.1.59). Catalysed by 3-hydroxyacyl-[acyl-carrier protein] dehydratase / trans-2-decenoyl-[acyl-carrier protein] isomerase: SEET0819_11990; 3-hydroxyacyl-[acyl-carrier-protein] dehydratase: SEET0819_08065.
(28) trans-Hexadec-2-enoyl-[acp] <=> Hexadecanoyl-[acp]. Hexadecanoyl-[acp] + NAD+ <=> trans-Hexadec-2-enoyl-[acp] + NADH + H+ (R04969, EC 1.3.1.9). Catalysed by enoyl-[acyl-carrier protein] reductase I: SEET0819_15230. Alternatively: Hexadecanoyl-[acp] + NADP+ <=> trans-Hexadec-2-enoyl-[acp] + NADPH + H+ (R04970, EC 1.3.1.10). Catalysed by enoyl-[acyl-carrier protein] reductase I: SEET0819_15230.

[beta-Oxidation (module M00087, complete in this genome)]
(1) Palmitoyl-CoA <=> trans-Hexadec-2-enoyl-CoA. Palmitoyl-CoA + FAD <=> trans-Hexadec-2-enoyl-CoA + FADH2 (R01279, EC 1.3.99.-). Catalysed by acyl-CoA dehydrogenase: fadE (SEET0819_08560).
(2) trans-Hexadec-2-enoyl-CoA <=> (S)-3-Hydroxyhexadecanoyl-CoA. (S)-3-Hydroxyhexadecanoyl-CoA <=> trans-Hexadec-2-enoyl-CoA + H2O (R04738, EC 4.2.1.17). Catalysed by 3-hydroxyacyl-CoA dehydrogenase / enoyl-CoA hydratase / 3-hydroxybutyryl-CoA epimerase: fadJ (SEET0819_19040); 3-hydroxyacyl-CoA dehydrogenase / enoyl-CoA hydratase / 3-hydroxybutyryl-CoA epimerase / enoyl-CoA isomerase: fadB (SEET0819_03750).
(3) (S)-3-Hydroxyhexadecanoyl-CoA <=> 3-Oxopalmitoyl-CoA. (S)-3-Hydroxyhexadecanoyl-CoA + NAD+ <=> 3-Oxopalmitoyl-CoA + NADH + H+ (R04737, EC 1.1.1.35). Catalysed by 3-hydroxyacyl-CoA dehydrogenase / enoyl-CoA hydratase / 3-hydroxybutyryl-CoA epimerase: fadJ; 3-hydroxyacyl-CoA dehydrogenase / enoyl-CoA hydratase / 3-hydroxybutyryl-CoA epimerase / enoyl-CoA isomerase: fadB.
(4) 3-Oxopalmitoyl-CoA <=> Tetradecanoyl-CoA + Acetyl-CoA. Tetradecanoyl-CoA + Acetyl-CoA <=> CoA + 3-Oxopalmitoyl-CoA (R03991, EC 2.3.1.16). Catalysed by acetyl-CoA acyltransferase: fadA (SEET0819_03745), fadI (SEET0819_19045).
(5) Tetradecanoyl-CoA <=> trans-Tetradec-2-enoyl-CoA. Tetradecanoyl-CoA + FAD <=> trans-Tetradec-2-enoyl-CoA + FADH2 (R03990, EC 1.3.99.-). Catalysed by acyl-CoA dehydrogenase: fadE.
(6) trans-Tetradec-2-enoyl-CoA <=> (S)-3-Hydroxytetradecanoyl-CoA. (S)-3-Hydroxytetradecanoyl-CoA <=> trans-Tetradec-2-enoyl-CoA + H2O (R04740, EC 4.2.1.17). Catalysed by 3-hydroxyacyl-CoA dehydrogenase / enoyl-CoA hydratase / 3-hydroxybutyryl-CoA epimerase: fadJ; 3-hydroxyacyl-CoA dehydrogenase / enoyl-CoA hydratase / 3-hydroxybutyryl-CoA epimerase / enoyl-CoA isomerase: fadB.
(7) (S)-3-Hydroxytetradecanoyl-CoA <=> 3-Oxotetradecanoyl-CoA. (S)-3-Hydroxytetradecanoyl-CoA + NAD+ <=> 3-Oxotetradecanoyl-CoA + NADH (R04739, EC 1.1.1.35). Catalysed by 3-hydroxyacyl-CoA dehydrogenase / enoyl-CoA hydratase / 3-hydroxybutyryl-CoA epimerase: fadJ; 3-hydroxyacyl-CoA dehydrogenase / enoyl-CoA hydratase / 3-hydroxybutyryl-CoA epimerase / enoyl-CoA isomerase: fadB.
(8) 3-Oxotetradecanoyl-CoA <=> Lauroyl-CoA + Acetyl-CoA. Lauroyl-CoA + Acetyl-CoA <=> CoA + 3-Oxotetradecanoyl-CoA (R03858, EC 2.3.1.16). Catalysed by acetyl-CoA acyltransferase: fadA, fadI.
(9) Lauroyl-CoA <=> 2-trans-Dodecenoyl-CoA. Lauroyl-CoA + FAD <=> 2-trans-Dodecenoyl-CoA + FADH2 (R03857, EC 1.3.99.-). Catalysed by acyl-CoA dehydrogenase: fadE.
(10) 2-trans-Dodecenoyl-CoA <=> (S)-3-Hydroxydodecanoyl-CoA. (S)-3-Hydroxydodecanoyl-CoA <=> 2-trans-Dodecenoyl-CoA + H2O (R04170, EC 4.2.1.17). Catalysed by 3-hydroxyacyl-CoA dehydrogenase / enoyl-CoA hydratase / 3-hydroxybutyryl-CoA epimerase: fadJ; 3-hydroxyacyl-CoA dehydrogenase / enoyl-CoA hydratase / 3-hydroxybutyryl-CoA epimerase / enoyl-CoA isomerase: fadB.
(11) (S)-3-Hydroxydodecanoyl-CoA <=> 3-Oxododecanoyl-CoA. (S)-3-Hydroxydodecanoyl-CoA + NAD+ <=> 3-Oxododecanoyl-CoA + NADH + H+ (R04741, EC 1.1.1.35). Catalysed by 3-hydroxyacyl-CoA dehydrogenase / enoyl-CoA hydratase / 3-hydroxybutyryl-CoA epimerase: fadJ; 3-hydroxyacyl-CoA dehydrogenase / enoyl-CoA hydratase / 3-hydroxybutyryl-CoA epimerase / enoyl-CoA isomerase: fadB.
(12) 3-Oxododecanoyl-CoA <=> Decanoyl-CoA + Acetyl-CoA. Decanoyl-CoA + Acetyl-CoA <=> CoA + 3-Oxododecanoyl-CoA (R04742, EC 2.3.1.16). Catalysed by acetyl-CoA acyltransferase: fadA, fadI.
(13) Decanoyl-CoA <=> trans-Dec-2-enoyl-CoA. Decanoyl-CoA + FAD <=> trans-Dec-2-enoyl-CoA + FADH2 (R04754, EC 1.3.99.-). Catalysed by acyl-CoA dehydrogenase: fadE.
(14) trans-Dec-2-enoyl-CoA <=> (S)-Hydroxydecanoyl-CoA. (S)-Hydroxydecanoyl-CoA <=> trans-Dec-2-enoyl-CoA + H2O (R04744, EC 4.2.1.17). Catalysed by 3-hydroxyacyl-CoA dehydrogenase / enoyl-CoA hydratase / 3-hydroxybutyryl-CoA epimerase: fadJ; 3-hydroxyacyl-CoA dehydrogenase / enoyl-CoA hydratase / 3-hydroxybutyryl-CoA epimerase / enoyl-CoA isomerase: fadB.
(15) (S)-Hydroxydecanoyl-CoA <=> 3-Oxodecanoyl-CoA. Reaction R04743. No gene is listed for this step.
(16) 3-Oxodecanoyl-CoA <=> Octanoyl-CoA + Acetyl-CoA. Octanoyl-CoA + Acetyl-CoA <=> CoA + 3-Oxodecanoyl-CoA (R03778, EC 2.3.1.16). Catalysed by acetyl-CoA acyltransferase: fadA, fadI.
(17) Octanoyl-CoA <=> trans-Oct-2-enoyl-CoA. Octanoyl-CoA + FAD <=> trans-Oct-2-enoyl-CoA + FADH2 (R03777, EC 1.3.99.-). Catalysed by acyl-CoA dehydrogenase: fadE.
(18) trans-Oct-2-enoyl-CoA <=> (S)-3-Hydroxyoctanoyl-CoA. (S)-3-Hydroxyoctanoyl-CoA <=> trans-Oct-2-enoyl-CoA + H2O (R04746, EC 4.2.1.17). Catalysed by 3-hydroxyacyl-CoA dehydrogenase / enoyl-CoA hydratase / 3-hydroxybutyryl-CoA epimerase: fadJ; 3-hydroxyacyl-CoA dehydrogenase / enoyl-CoA hydratase / 3-hydroxybutyryl-CoA epimerase / enoyl-CoA isomerase: fadB.
(19) (S)-3-Hydroxyoctanoyl-CoA <=> 3-Oxooctanoyl-CoA. (S)-3-Hydroxyoctanoyl-CoA + NAD+ <=> 3-Oxooctanoyl-CoA + NADH + H+ (R04745, EC 1.1.1.35). Catalysed by 3-hydroxyacyl-CoA dehydrogenase / enoyl-CoA hydratase / 3-hydroxybutyryl-CoA epimerase: fadJ; 3-hydroxyacyl-CoA dehydrogenase / enoyl-CoA hydratase / 3-hydroxybutyryl-CoA epimerase / enoyl-CoA isomerase: fadB.
(20) 3-Oxooctanoyl-CoA <=> Hexanoyl-CoA + Acetyl-CoA. Hexanoyl-CoA + Acetyl-CoA <=> CoA + 3-Oxooctanoyl-CoA (R04747, EC 2.3.1.16). Catalysed by acetyl-CoA acyltransferase: fadA, fadI.
(21) Hexanoyl-CoA <=> trans-Hex-2-enoyl-CoA. Hexanoyl-CoA + FAD <=> trans-Hex-2-enoyl-CoA + FADH2 (R04751, EC 1.3.99.-). Catalysed by acyl-CoA dehydrogenase: fadE.
(22) trans-Hex-2-enoyl-CoA <=> (S)-Hydroxyhexanoyl-CoA. (S)-Hydroxyhexanoyl-CoA <=> trans-Hex-2-enoyl-CoA + H2O (R04749, EC 4.2.1.17). Catalysed by 3-hydroxyacyl-CoA dehydrogenase / enoyl-CoA hydratase / 3-hydroxybutyryl-CoA epimerase: fadJ; 3-hydroxyacyl-CoA dehydrogenase / enoyl-CoA hydratase / 3-hydroxybutyryl-CoA epimerase / enoyl-CoA isomerase: fadB.
(23) (S)-Hydroxyhexanoyl-CoA <=> 3-Oxohexanoyl-CoA. (S)-Hydroxyhexanoyl-CoA + NAD+ <=> 3-Oxohexanoyl-CoA + NADH + H+ (R04748, EC 1.1.1.35). Catalysed by 3-hydroxyacyl-CoA dehydrogenase / enoyl-CoA hydratase / 3-hydroxybutyryl-CoA epimerase: fadJ; 3-hydroxyacyl-CoA dehydrogenase / enoyl-CoA hydratase / 3-hydroxybutyryl-CoA epimerase / enoyl-CoA isomerase: fadB.
(24) 3-Oxohexanoyl-CoA <=> Butanoyl-CoA + Acetyl-CoA. Acetyl-CoA + Butanoyl-CoA <=> CoA + 3-Oxohexanoyl-CoA (R01177, EC 2.3.1.16, 2.3.1.9). Catalysed by acetyl-CoA C-acetyltransferase: SEET0819_21965; acetyl-CoA acyltransferase: fadA, fadI.
(25) Butanoyl-CoA <=> Crotonoyl-CoA. Butanoyl-CoA + FAD <=> FADH2 + Crotonoyl-CoA (R01175, EC 1.3.99.-). Catalysed by acyl-CoA dehydrogenase: fadE.
(26) Crotonoyl-CoA <=> (S)-3-Hydroxybutanoyl-CoA. (S)-3-Hydroxybutanoyl-CoA <=> Crotonoyl-CoA + H2O (R03026, EC 4.2.1.17). Catalysed by 3-hydroxyacyl-CoA dehydrogenase / enoyl-CoA hydratase / 3-hydroxybutyryl-CoA epimerase: fadJ; 3-hydroxyacyl-CoA dehydrogenase / enoyl-CoA hydratase / 3-hydroxybutyryl-CoA epimerase / enoyl-CoA isomerase: fadB.
(27) (S)-3-Hydroxybutanoyl-CoA <=> Acetoacetyl-CoA. (S)-3-Hydroxybutanoyl-CoA + NAD+ <=> Acetoacetyl-CoA + NADH + H+ (R01975, EC 1.1.1.35). Catalysed by 3-hydroxyacyl-CoA dehydrogenase / enoyl-CoA hydratase / 3-hydroxybutyryl-CoA epimerase: fadJ; 3-hydroxyacyl-CoA dehydrogenase / enoyl-CoA hydratase / 3-hydroxybutyryl-CoA epimerase / enoyl-CoA isomerase: fadB.
(28) Acetoacetyl-CoA <=> Acetyl-CoA. 2 Acetyl-CoA <=> CoA + Acetoacetyl-CoA (R00238, EC 2.3.1.16, 2.3.1.9). Catalysed by acetyl-CoA C-acetyltransferase: SEET0819_21965; acetyl-CoA acyltransferase: fadA, fadI.

[Tetrahydrofolate biosynthesis, GTP => THF (module M00126, complete in this genome)]
(1) GTP <=> Formamidopyrimidine nucleoside triphosphate. GTP + H2O <=> Formamidopyrimidine nucleoside triphosphate (R00428, EC 3.5.4.16). Catalysed by GTP cyclohydrolase IA: folE (SEET0819_18140).
(2) Formamidopyrimidine nucleoside triphosphate <=> 2,5-Diaminopyrimidine nucleoside triphosphate. Formamidopyrimidine nucleoside triphosphate + H2O <=> 2,5-Diaminopyrimidine nucleoside triphosphate + Formate (R05046, EC 3.5.4.16). Catalysed by GTP cyclohydrolase IA: folE.
(3) 2,5-Diaminopyrimidine nucleoside triphosphate <=> 2,5-Diamino-6-(5'-triphosphoryl-3',4'-trihydroxy-2'-oxopentyl)-amino-4-oxopyrimidine (R05048, EC 3.5.4.16). Catalysed by GTP cyclohydrolase IA: folE.
(4) 2,5-Diamino-6-(5'-triphosphoryl-3',4'-trihydroxy-2'-oxopentyl)-amino-4-oxopyrimidine <=> 7,8-Dihydroneopterin 3'-triphosphate. 7,8-Dihydroneopterin 3'-triphosphate + H2O <=> 2,5-Diamino-6-(5'-triphosphoryl-3',4'-trihydroxy-2'-oxopentyl)-amino-4-oxopyrimidine (R04639, EC 3.5.4.16). Catalysed by GTP cyclohydrolase IA: folE.
(5) 7,8-Dihydroneopterin 3'-triphosphate <=> Dihydroneopterin phosphate. 7,8-Dihydroneopterin 3'-triphosphate + H2O <=> Dihydroneopterin phosphate + Diphosphate (R04638, EC 3.6.1.67). Catalysed by dihydroneopterin triphosphate diphosphatase: nudB (SEET0819_16210).
(6) Dihydroneopterin phosphate <=> 7,8-Dihydroneopterin. Reaction R04621. No gene is listed for this step.
(7) 7,8-Dihydroneopterin <=> 6-(Hydroxymethyl)-7,8-dihydropterin. 7,8-Dihydroneopterin <=> Glycolaldehyde + 6-(Hydroxymethyl)-7,8-dihydropterin (R03504, EC 4.1.2.25). Catalysed by 7,8-dihydroneopterin aldolase/epimerase/oxygenase: folB (SEET0819_23040).
(8) 6-(Hydroxymethyl)-7,8-dihydropterin <=> 6-Hydroxymethyl-7,8-dihydropterin diphosphate. ATP + 6-(Hydroxymethyl)-7,8-dihydropterin <=> AMP + 6-Hydroxymethyl-7,8-dihydropterin diphosphate (R03503, EC 2.7.6.3). Catalysed by 2-amino-4-hydroxy-6-hydroxymethyldihydropteridine diphosphokinase: SEET0819_07845.
(9) From the product of step 7: 6-(Hydroxymethyl)-7,8-dihydropterin <=> Dihydropteroate. 6-(Hydroxymethyl)-7,8-dihydropterin + 4-Aminobenzoate <=> Dihydropteroate + H2O (R03066, EC 2.5.1.15). Catalysed by dihydropteroate synthase: folP (SEET0819_00075).
(10) From the product of step 8: 6-Hydroxymethyl-7,8-dihydropterin diphosphate <=> Dihydropteroate. 6-Hydroxymethyl-7,8-dihydropterin diphosphate + 4-Aminobenzoate <=> Diphosphate + Dihydropteroate (R03067, EC 2.5.1.15). Catalysed by dihydropteroate synthase: folP.
(11) Dihydropteroate <=> Dihydrofolate. ATP + Dihydropteroate + L-Glutamate <=> ADP + Orthophosphate + Dihydrofolate (R02237, EC 6.3.2.12, 6.3.2.17). Catalysed by dihydrofolate synthase / folylpolyglutamate synthase: SEET0819_18925.
(12) Dihydrofolate <=> Tetrahydrofolate. Tetrahydrofolate + NAD+ <=> Dihydrofolate + NADH + H+ (R00936, EC 1.5.1.3). Catalysed by dihydrofolate reductase: folA (SEET0819_07320). Alternatively: Tetrahydrofolate + NADP+ <=> Dihydrofolate + NADPH + H+ (R00939, EC 1.5.1.3). Catalysed by dihydrofolate reductase: folA.

[De novo purine biosynthesis, PRPP + glutamine => IMP (module M00048, complete in this genome)]
(1) 5-Phospho-alpha-D-ribose 1-diphosphate + L-Glutamine <=> 5-Phosphoribosylamine. 5-Phosphoribosylamine + Diphosphate + L-Glutamate <=> L-Glutamine + 5-Phospho-alpha-D-ribose 1-diphosphate + H2O (R01072, EC 2.4.2.14). Catalysed by amidophosphoribosyltransferase: SEET0819_18905.
(2) 5-Phosphoribosylamine <=> 5'-Phosphoribosylglycinamide. ATP + 5-Phosphoribosylamine + Glycine <=> ADP + Orthophosphate + 5'-Phosphoribosylglycinamide (R04144, EC 6.3.4.13). Catalysed by phosphoribosylamine---glycine ligase: SEET0819_04670.
(3) 5'-Phosphoribosylglycinamide <=> 5'-Phosphoribosyl-N-formylglycinamide. 10-Formyltetrahydrofolate + 5'-Phosphoribosylglycinamide <=> Tetrahydrofolate + 5'-Phosphoribosyl-N-formylglycinamide (R04325, EC 2.1.2.2). Catalysed by phosphoribosylglycinamide formyltransferase 1: purN (SEET0819_19960). Alternatively: Formate + ATP + 5'-Phosphoribosylglycinamide <=> ADP + Orthophosphate + 5'-Phosphoribosyl-N-formylglycinamide (R06974, EC 6.3.1.21). Catalysed by phosphoribosylglycinamide formyltransferase 2: SEET0819_16120.
(4) 5'-Phosphoribosyl-N-formylglycinamide <=> 2-(Formamido)-N1-(5'-phosphoribosyl)acetamidine. ATP + 5'-Phosphoribosyl-N-formylglycinamide + L-Glutamine + H2O <=> ADP + Orthophosphate + 2-(Formamido)-N1-(5'-phosphoribosyl)acetamidine + L-Glutamate (R04463, EC 6.3.5.3). Catalysed by phosphoribosylformylglycinamidine synthase: SEET0819_20280.
(5) 2-(Formamido)-N1-(5'-phosphoribosyl)acetamidine <=> Aminoimidazole ribotide. ATP + 2-(Formamido)-N1-(5'-phosphoribosyl)acetamidine <=> ADP + Orthophosphate + Aminoimidazole ribotide (R04208, EC 6.3.3.1). Catalysed by phosphoribosylformylglycinamidine cyclo-ligase: SEET0819_19955.
(6) Aminoimidazole ribotide <=> 5-Carboxyamino-1-(5-phospho-D-ribosyl)imidazole. ATP + Aminoimidazole ribotide + HCO3- <=> ADP + Orthophosphate + 5-Carboxyamino-1-(5-phospho-D-ribosyl)imidazole (R07404, EC 6.3.4.18). Catalysed by 5-(carboxyamino)imidazole ribonucleotide synthase: SEET0819_09620.
(7) 5-Carboxyamino-1-(5-phospho-D-ribosyl)imidazole <=> 1-(5-Phospho-D-ribosyl)-5-amino-4-imidazolecarboxylate (R07405, EC 5.4.99.18). Catalysed by 5-(carboxyamino)imidazole ribonucleotide mutase: purE (SEET0819_09625).
(8) 1-(5-Phospho-D-ribosyl)-5-amino-4-imidazolecarboxylate <=> 1-(5'-Phosphoribosyl)-5-amino-4-(N-succinocarboxamide)-imidazole. ATP + 1-(5-Phospho-D-ribosyl)-5-amino-4-imidazolecarboxylate + L-Aspartate <=> ADP + Orthophosphate + 1-(5'-Phosphoribosyl)-5-amino-4-(N-succinocarboxamide)-imidazole (R04591, EC 6.3.2.6). Catalysed by phosphoribosylaminoimidazole-succinocarboxamide synthase: SEET0819_19885.
(9) 1-(5'-Phosphoribosyl)-5-amino-4-(N-succinocarboxamide)-imidazole <=> 1-(5'-Phosphoribosyl)-5-amino-4-imidazolecarboxamide. 1-(5'-Phosphoribosyl)-5-amino-4-(N-succinocarboxamide)-imidazole <=> Fumarate + 1-(5'-Phosphoribosyl)-5-amino-4-imidazolecarboxamide (R04559, EC 4.3.2.2). Catalysed by adenylosuccinate lyase: SEET0819_12805.
(10) 1-(5'-Phosphoribosyl)-5-amino-4-imidazolecarboxamide <=> 1-(5'-Phosphoribosyl)-5-formamido-4-imidazolecarboxamide. 10-Formyltetrahydrofolate + 1-(5'-Phosphoribosyl)-5-amino-4-imidazolecarboxamide <=> Tetrahydrofolate + 1-(5'-Phosphoribosyl)-5-formamido-4-imidazolecarboxamide (R04560, EC 2.1.2.3). Catalysed by phosphoribosylaminoimidazolecarboxamide formyltransferase / IMP cyclohydrolase: purH (SEET0819_04675).
(11) 1-(5'-Phosphoribosyl)-5-formamido-4-imidazolecarboxamide <=> IMP. IMP + H2O <=> 1-(5'-Phosphoribosyl)-5-formamido-4-imidazolecarboxamide (R01127, EC 3.5.4.10). Catalysed by phosphoribosylaminoimidazolecarboxamide formyltransferase / IMP cyclohydrolase: purH.

[Pentose phosphate pathway (Pentose phosphate cycle) (module M00004, complete in this genome)]
(1) beta-D-Glucose 6-phosphate <=> D-Glucono-1,5-lactone 6-phosphate. beta-D-Glucose 6-phosphate + NADP+ <=> D-Glucono-1,5-lactone 6-phosphate + NADPH + H+ (R02736, EC 1.1.1.363, 1.1.1.49). Catalysed by glucose-6-phosphate 1-dehydrogenase: SEET0819_16140. Alternatively: beta-D-Glucose 6-phosphate + NAD+ <=> D-Glucono-1,5-lactone 6-phosphate + NADH + H+ (R10907, EC 1.1.1.363). Catalysed by glucose-6-phosphate 1-dehydrogenase: SEET0819_16140.
(2) D-Glucono-1,5-lactone 6-phosphate <=> 6-Phospho-D-gluconate. D-Glucono-1,5-lactone 6-phosphate + H2O <=> 6-Phospho-D-gluconate (R02035, EC 3.1.1.31). Catalysed by 6-phosphogluconolactonase: SEET0819_10865.
(3) 6-Phospho-D-gluconate <=> D-Ribulose 5-phosphate. 6-Phospho-D-gluconate + NADP+ <=> D-Ribulose 5-phosphate + CO2 + NADPH + H+ (R01528, EC 1.1.1.44). Catalysed by 6-phosphogluconate dehydrogenase: SEET0819_17550. Alternatively: 6-Phospho-D-gluconate + NAD+ <=> D-Ribulose 5-phosphate + CO2 + NADH + H+ (R10221, EC 1.1.1.343). Catalysed by 6-phosphogluconate dehydrogenase: SEET0819_17550.
(4) D-Ribulose 5-phosphate <=> D-Xylulose 5-phosphate (R01529, EC 5.1.3.1). Catalysed by ribulose-phosphate 3-epimerase: SEET0819_01010, SEET0819_04245.
(5) From the product of step 3: D-Ribulose 5-phosphate <=> D-Ribose 5-phosphate. D-Ribose 5-phosphate <=> D-Ribulose 5-phosphate (R01056, EC 5.3.1.6). Catalysed by ribose 5-phosphate isomerase A: SEET0819_22295.
(6) D-Ribose 5-phosphate + D-Xylulose 5-phosphate <=> Sedoheptulose 7-phosphate + D-Glyceraldehyde 3-phosphate. Sedoheptulose 7-phosphate + D-Glyceraldehyde 3-phosphate <=> D-Ribose 5-phosphate + D-Xylulose 5-phosphate (R01641, EC 2.2.1.1). Catalysed by transketolase: SEET0819_11050, SEET0819_11055, SEET0819_18790, SEET0819_18795, SEET0819_19820, SEET0819_22360.
(7) Sedoheptulose 7-phosphate + D-Glyceraldehyde 3-phosphate <=> D-Erythrose 4-phosphate + D-Fructose 6-phosphate (R08575, EC 2.2.1.2). Catalysed by transaldolase: SEET0819_06935, SEET0819_19815.
(8) D-Erythrose 4-phosphate + D-Xylulose 5-phosphate <=> D-Fructose 6-phosphate + D-Glyceraldehyde 3-phosphate. D-Fructose 6-phosphate + D-Glyceraldehyde 3-phosphate <=> D-Erythrose 4-phosphate + D-Xylulose 5-phosphate (R01067, EC 2.2.1.1). Catalysed by transketolase: SEET0819_11050, SEET0819_11055, SEET0819_18790, SEET0819_18795, SEET0819_19820, SEET0819_22360.
(9) D-Fructose 6-phosphate <=> alpha-D-Glucose 6-phosphate. alpha-D-Glucose 6-phosphate <=> D-Fructose 6-phosphate (R13199, EC 5.3.1.9). Catalysed by glucose-6-phosphate isomerase: pgi (SEET0819_04920).
(10) alpha-D-Glucose 6-phosphate <=> beta-D-Glucose 6-phosphate (R02739, EC 5.1.3.15, 5.3.1.9). Catalysed by glucose-6-phosphate 1-epimerase: SEET0819_13090; glucose-6-phosphate isomerase: pgi.

[Citrate cycle (TCA cycle, Krebs cycle) (module M00009, complete in this genome)]
(1) Acetyl-CoA + Oxaloacetate <=> Citrate. Citrate + CoA <=> Acetyl-CoA + H2O + Oxaloacetate (R00351, EC 2.3.3.1, 2.3.3.5). Catalysed by citrate synthase: gltA (SEET0819_10565); 2-methylcitrate synthase: SEET0819_08800.
(2) Citrate <=> Isocitrate. Citrate <=> cis-Aconitate + H2O (R01325, EC 4.2.1.3). Catalysed by aconitate hydratase 2 / 2-methylisocitrate dehydratase: SEET0819_07680; aconitate hydratase A / 2-methylisocitrate dehydratase: SEET0819_15295. Then: Isocitrate <=> cis-Aconitate + H2O (R01900, EC 4.2.1.3). Catalysed by aconitate hydratase 2 / 2-methylisocitrate dehydratase: SEET0819_07680; aconitate hydratase A / 2-methylisocitrate dehydratase: SEET0819_15295. Alternatively: Citrate <=> Isocitrate (R01324, EC 4.2.1.3). Catalysed by aconitate hydratase 2 / 2-methylisocitrate dehydratase: SEET0819_07680; aconitate hydratase A / 2-methylisocitrate dehydratase: SEET0819_15295.
